Streptococcus_criceti_MAG_02_testmultiplegenomes (TheMEMOLab/SalmonMicrobialGenomeAtlas_SMGA): Ascorbate and aldarate metabolism
Organism: Streptococcus criceti
3 reactions and 3 genes.

1. L-ascorbate 6-phosphate lactonase, EC 3.1.1, 3.1.1.-
   L-ascorbate-6-phosphate + H2O → 3-keto-L-gulonate-6-phosphate + H+  (cytosol)
   Genes: Streptococcus_criceti_MAG_02__testmultiplegenomes.RAST.CDS.586 or Streptococcus_criceti_MAG_02__testmultiplegenomes.RAST.CDS.1333

2. glucarate dehydratase, EC 4.2.1.40
   D-glucarate(2-) → 5-Dehydro-4-deoxy-D-glucarate + H2O  (cytosol)
   Genes: Streptococcus_criceti_MAG_02__testmultiplegenomes.RAST.CDS.2214

3. D-glucarate hydro-lyase
   D-glucarate(2-) → 2-Dehydro-3-deoxy-D-glucarate + H2O  (cytosol)
   Genes: Streptococcus_criceti_MAG_02__testmultiplegenomes.RAST.CDS.2214

Genes: Streptococcus_criceti_MAG_02__testmultiplegenomes.RAST.CDS.586, Streptococcus_criceti_MAG_02__testmultiplegenomes.RAST.CDS.1333, Streptococcus_criceti_MAG_02__testmultiplegenomes.RAST.CDS.2214